D-Arginine and D-ornithine metabolism in Staphylococcus aureus (strain JH9)
Subsystem of Path2Models BMID000000141412, a genome-scale metabolic model of Staphylococcus aureus (strain JH9). It holds 3 reactions and 1 gene.
The model assigns no subsystems; reactions are grouped by the KEGG pathway of their KEGG reaction, so a group may be only a fragment of its pathway. Arrows are two-way because the pipeline did not curate directions.

- D-argininium(1+) + a 2-oxocarboxylate <=> 5-guanidino-2-oxopentanoate + a D-amino acid in the intracellular. D-Arginine:2-oxoglutarate aminotransferase (EC 2.6.1.21), encoded by SaurJH9_1805. KEGG R02924.
- D-ornithinium(1+) + a 2-oxocarboxylate <=> 5-amino-2-oxopentanoic acid zwitterion + a D-amino acid in the intracellular. D-Ornithine:2-oxoglutarate aminotransferase (EC 2.6.1.21), encoded by SaurJH9_1805. KEGG R02459.
- NH4(+) + 5-amino-2-oxopentanoic acid zwitterion + hydrogen peroxide <=> D-ornithinium(1+) + H2O + dioxygen in the intracellular. D-Ornithine:oxygen oxidoreductase (deaminating) (EC 1.4.3.3), encoded by SaurJH9_1805. KEGG R02457.